Transport in an organism or community that the file does not name (part 2 of 7)
Subsystem of Sulfadiazine-degrading microbial community (Dengtongchu/Community_gsmm), a genome-scale metabolic model of an organism or community that the file does not name. It holds 1035 reactions and 492 genes.
The model file names no subsystems; reactions are grouped by the subsystem or pathway that their identifiers have in BiGG, VMH, KEGG or MetaCyc, so a group may be only a fragment of its pathway.

reaction | equation | compartment | EC | gene rule | PMID
Potassium reversible transport  via proton symport | H+ [extracellular environment] + Potassium [extracellular environment] => H+ [cytosol] + Potassium [cytosol] | several | - | G_XPP25626_1 or G_XPP25972_1 or G_XPP26708_1 or (G_XPP25972_1 and G_XPP26708_1) or (G_XPP26707_1 and G_XPP26708_1) | -
Potassium transport via uniport (facilitated diffusion) | Potassium [extracellular environment] <=> Potassium [cytosol] | several | - | G_XPB96483_1 or (G_XPB96577_1 and G_XPB96578_1) | -
Potassium transport out via proton antiport (periplasm) | H+ [periplasm] + Potassium [cytosol] => H+ [cytosol] + Potassium [periplasm] | several | - | G_XPB93290_1 or G_XPB94727_1 or G_XPB96671_1 | -
Cadmium (Cd+2) transport out via proton antiport (periplasm) | Cadmium [cytosol] + H+ [periplasm] + Potassium [periplasm] => Cadmium [periplasm] + H+ [cytosol] + Potassium [cytosol] | several | - | G_XPB94651_1 | -
Cadmium (+2) transport in via permease (no H+) | Cadmium [periplasm] => Cadmium [cytosol] | several | - | - | -
Cadmium (Cd+2) transport out via proton antiport (periplasm) | Cadmium [cytosol] + H+ [periplasm] => Cadmium [periplasm] + H+ [cytosol] | several | - | G_XPB94879_1 | -
Potassium transport out via proton antiport | H+ [extracellular environment] + Potassium [cytosol] => H+ [cytosol] + Potassium [extracellular environment] | several | - | G_XPB92496_1 or G_XPB92497_1 or G_XPB92500_1 | -
Potassium reversible transport  via proton symport | H+ [extracellular environment] + Potassium [extracellular environment] => H+ [cytosol] + Potassium [cytosol] | several | - | G_XPB93745_1 or G_XPB96195_1 or G_XPB96197_1 or (G_XPB96195_1 and G_XPB96196_1) | -
Cobalt transport out via proton antiporter (periplasm) | Co2+ [cytosol] + H+ [periplasm] + Potassium [periplasm] => Co2+ [periplasm] + H+ [cytosol] + Potassium [cytosol] | several | - | G_XPB94651_1 | -
Cobalt II transport via ABC system periplasm I | ATP [cytosol] + Co2+ [periplasm] + H2O [cytosol] => ADP [cytosol] + Co2+ [cytosol] + H+ [cytosol] + Phosphate [cytosol] | several | - | G_XPB93166_1 | -
Cobalt (Co+2) ABC transporter (periplasm) | ATP [cytosol] + Co2+ [cytosol] + H2O [cytosol] => ADP [cytosol] + Co2+ [periplasm] + H+ [cytosol] + Phosphate [cytosol] | several | - | G_XPB93166_1 | -
Cobalt (Co+2) transport out via proton antiport (periplasm) | Co2+ [cytosol] + H+ [periplasm] => Co2+ [periplasm] + H+ [cytosol] | several | - | G_XPB94879_1 | -
Cobalt (Co+2) transport via diffusion (extracellular to cytoplasm) | Co2+ [cytosol] <=> Co2+ [extracellular environment] | several | - | G_XPB92423_1 | -
Cobalt (Co+2) transport via diffusion (extracellular to cytoplasm) | Co2+ [cytosol] <=> Co2+ [extracellular environment] | several | - | G_XPP25525_1 | -
Cobalt transport via ABC system | ATP [cytosol] + Co2+ [extracellular environment] + H2O [cytosol] => ADP [cytosol] + Co2+ [cytosol] + H+ [cytosol] + Phosphate [cytosol] | several | - | G_XPP26027_1 or G_XPP26569_1 or G_XPP26937_1 or G_XPP27069_1 | -
Cobalt (Co+2) ABC transporter (periplasm) | ATP [cytosol] + Co2+ [cytosol] + H2O [cytosol] => ADP [cytosol] + Co2+ [periplasm] + H+ [cytosol] + Phosphate [cytosol] | several | - | G_XPP25604_1 or (G_XPP25882_1 and G_XPP26937_1) | -
Cobalt II transport via ABC system periplasm I | ATP [cytosol] + Co2+ [periplasm] + H2O [cytosol] => ADP [cytosol] + Co2+ [cytosol] + H+ [cytosol] + Phosphate [cytosol] | several | - | G_XPP25882_1 and G_XPP26937_1 | -
Cobalt transport out via proton antiporter (periplasm) | Co2+ [cytosol] + H+ [periplasm] + Potassium [periplasm] => Co2+ [periplasm] + H+ [cytosol] + Potassium [cytosol] | several | - | G_XPP26932_1 or G_XPP27512_1 | -
Cobalt transport via ABC system | ATP [cytosol] + Co2+ [extracellular environment] + H2O [cytosol] => ADP [cytosol] + Co2+ [cytosol] + H+ [cytosol] + Phosphate [cytosol] | several | - | G_XPB93166_1 or G_XPB93215_1 or (G_XPB93166_1 and G_XPB93167_1) | -
Copper  Cu2  transport out via proton antiport  periplasm | Copper [cytosol] + H+ [periplasm] + Potassium [periplasm] => Copper [periplasm] + H+ [cytosol] + Potassium [cytosol] | several | - | G_XPB94651_1 | -
Copper transport via ABC system (periplasm) | ATP [cytosol] + Copper [periplasm] + H2O [cytosol] => ADP [cytosol] + Copper [cytosol] + H+ [cytosol] + Phosphate [cytosol] | several | 3.6.3.4 | G_XPB95695_1 or (G_XPB93302_1 and G_XPB96651_1) | -
Copper export via ATPase | ATP [cytosol] + Copper [cytosol] + H2O [cytosol] => ADP [cytosol] + Copper [extracellular environment] + H+ [cytosol] + Phosphate [cytosol] | several | 3.6.3.4 | G_XPB94367_1 or G_XPB94369_1 or G_XPB95550_1 or G_XPB95695_1 | -
Copper transport via ABC system | ATP [cytosol] + Copper [extracellular environment] + H2O [cytosol] => ADP [cytosol] + Copper [cytosol] + H+ [cytosol] + Phosphate [cytosol] | several | 3.6.3.4 | G_XPP26832_1 or G_XPP26928_1 | -
Copper (Cu+2) ABC transporter (periplasm) | ATP [cytosol] + Copper [cytosol] + H2O [cytosol] => ADP [cytosol] + Copper [periplasm] + H+ [cytosol] + Phosphate [cytosol] | several | 3.6.3.4 | G_XPP25604_1 or G_XPP26927_1 | -
Copper transport via ABC system (periplasm) | ATP [cytosol] + Copper [periplasm] + H2O [cytosol] => ADP [cytosol] + Copper [cytosol] + H+ [cytosol] + Phosphate [cytosol] | several | 3.6.3.4 | G_XPP26922_1 and G_XPP26924_1 | -
Copper  Cu2  transport out via proton antiport  periplasm | Copper [cytosol] + H+ [periplasm] + Potassium [periplasm] => Copper [periplasm] + H+ [cytosol] + Potassium [cytosol] | several | - | G_XPP26932_1 | -
Copper export via ATPase | ATP [cytosol] + Copper [cytosol] + H2O [cytosol] => ADP [cytosol] + Copper [extracellular environment] + H+ [cytosol] + Phosphate [cytosol] | several | 3.6.3.4 | G_XPP26901_1 or G_XPP26928_1 or (G_XPP26927_1 and G_XPP26928_1) | -
Copper transport via ABC system | ATP [cytosol] + Copper [extracellular environment] + H2O [cytosol] => ADP [cytosol] + Copper [cytosol] + H+ [cytosol] + Phosphate [cytosol] | several | 3.6.3.4 | G_XPB94369_1 or G_XPB95695_1 | -
Potassium transport in via proton symport (periplasm) | H+ [periplasm] + Potassium [periplasm] => H+ [cytosol] + Potassium [cytosol] | several | - | G_XPB95668_1 or G_XPB96197_1 or G_XPB96483_1 | -
Potassium/sodium symport system (periplasm) | Potassium [periplasm] + Sodium [periplasm] => Potassium [cytosol] + Sodium [cytosol] | several | - | G_XPB96197_1 | -
Nickel transport out via antiport (periplasm) | H+ [periplasm] + Potassium [periplasm] + Nickel [cytosol] => H+ [cytosol] + Potassium [cytosol] + Nickel [periplasm] | several | - | G_XPB94651_1 | -
Nickel transport via ABC system (uptake, periplasm) | ATP [cytosol] + H2O [cytosol] + Nickel [periplasm] => ADP [cytosol] + H+ [cytosol] + Nickel [cytosol] + Phosphate [cytosol] | several | 3.6.3.24 | G_XPB93166_1 or (G_XPB93336_1 and G_XPB93337_1 and G_XPB93339_1) | -
Nickle (Ni+2) transport out via proton antiport (periplasm) | H+ [periplasm] + Nickel [cytosol] => H+ [cytosol] + Nickel [periplasm] | several | - | G_XPB94879_1 | -
Zinc transport out via antiport (periplasm) | H+ [periplasm] + Potassium [periplasm] + Zinc [cytosol] => H+ [cytosol] + Potassium [cytosol] + Zinc [periplasm] | several | - | G_XPB94651_1 | -
Zinc (Zn+2) transport via ABC system (periplasm) | ATP [cytosol] + H2O [cytosol] + Zinc [periplasm] => ADP [cytosol] + H+ [cytosol] + Phosphate [cytosol] + Zinc [cytosol] | several | 3.6.3.5 | G_XPB92736_1 or G_XPB93807_1 or (G_XPB93302_1 and G_XPB96651_1) | -
Zinc (Zn+2) transport out via proton antiport (periplasm) | H+ [periplasm] + Zinc [cytosol] => H+ [cytosol] + Zinc [periplasm] | several | - | G_XPB94879_1 | -
Potassium transport in via proton symport (periplasm) | H+ [periplasm] + Potassium [periplasm] => H+ [cytosol] + Potassium [cytosol] | several | - | G_XPP26707_1 | -
Potassium/sodium symport system (periplasm) | Potassium [periplasm] + Sodium [periplasm] => Potassium [cytosol] + Sodium [cytosol] | several | - | G_XPP26707_1 | -
Nickel transport out via antiport (periplasm) | H+ [periplasm] + Potassium [periplasm] + Nickel [cytosol] => H+ [cytosol] + Potassium [cytosol] + Nickel [periplasm] | several | - | G_XPP26932_1 or G_XPP27512_1 | -
Nickel transport via ABC system (uptake, periplasm) | ATP [cytosol] + H2O [cytosol] + Nickel [periplasm] => ADP [cytosol] + H+ [cytosol] + Nickel [cytosol] + Phosphate [cytosol] | several | 3.6.3.24 | G_XPP26937_1 or (G_XPP25727_1 and G_XPP25728_1) or (G_XPP25728_1 and G_XPP27069_1) or (G_XPP25728_1 and G_XPP27656_1) or (G_XPP25882_1 and G_XPP26937_1) or (G_XPP26266_1 and G_XPP26268_1 and G_XPP27069_1) | -
Nickle (Ni+2) ABC transporter (periplasm) | ATP [cytosol] + H2O [cytosol] + Nickel [cytosol] => ADP [cytosol] + H+ [cytosol] + Nickel [periplasm] + Phosphate [cytosol] | several | 3.6.3.24 | G_XPP25604_1 | -
Zinc transport out via antiport (periplasm) | H+ [periplasm] + Potassium [periplasm] + Zinc [cytosol] => H+ [cytosol] + Potassium [cytosol] + Zinc [periplasm] | several | - | G_XPP26932_1 or G_XPP27512_1 | -
Zinc  Zn2  transport out via proton antiport  periplasmexternal | H+ [periplasm] + Zinc [periplasm] => H+ [cytosol] + Zinc [extracellular environment] | several | - | G_XPP27685_1 | -
Zinc transport via ABC system | ATP [cytosol] + H2O [cytosol] + Zinc [extracellular environment] => ADP [cytosol] + H+ [cytosol] + Phosphate [cytosol] + Zinc [cytosol] | several | 3.6.3.5 | G_XPP25853_1 or G_XPP26027_1 or G_XPP27069_1 | -
Zinc (Zn+2) ABC transporter, efflux (periplasm) | ATP [cytosol] + H2O [cytosol] + Zinc [cytosol] => ADP [cytosol] + H+ [cytosol] + Phosphate [cytosol] + Zinc [periplasm] | several | 3.6.3.5 | G_XPP25604_1 or G_XPP26832_1 | -
Zinc (Zn+2) transport via ABC system (periplasm) | ATP [cytosol] + H2O [cytosol] + Zinc [periplasm] => ADP [cytosol] + H+ [cytosol] + Phosphate [cytosol] + Zinc [cytosol] | several | 3.6.3.5 | G_XPP25853_1 or G_XPP25882_1 or (G_XPP26027_1 and G_XPP26921_1) or (G_XPP26922_1 and G_XPP26924_1) | -
Zinc  Zn2  transport out via proton antiport  cytosolexternal | H+ [periplasm] + Zinc [cytosol] => H+ [cytosol] + Zinc [extracellular environment] | several | - | G_XPP27685_1 | -
Zinc transport via ABC system | ATP [cytosol] + H2O [cytosol] + Zinc [extracellular environment] => ADP [cytosol] + H+ [cytosol] + Phosphate [cytosol] + Zinc [cytosol] | several | 3.6.3.5 | G_XPB93302_1 or G_XPB95702_1 or G_XPB96010_1 | -
Ferric-dicitrate transport via ton system (extracellular) | Fe(III)dicitrate [extracellular environment] + H+ [periplasm] => Fe(III)dicitrate [periplasm] + H+ [cytosol] | several | - | - | -
Iron transport from ferric dicitrate via ABC system  periplasm | ATP [cytosol] + Fe(III)dicitrate [periplasm] + H2O [cytosol] => ADP [cytosol] + Fe(III)dicitrate [cytosol] + H+ [cytosol] + Phosphate [cytosol] | several | - | G_XPP26027_1 | -
Iron transport from ferric-dicitrate via ABC system (periplasm) | ATP [cytosol] + Fe(III)dicitrate [periplasm] + H2O [cytosol] => ADP [cytosol] + 2 Citrate [cytosol] + Iron (Fe3+) [cytosol] + H+ [cytosol] + Phosphate [cytosol] | several | - | G_XPP26027_1 or G_XPP27467_1 | -
Ferric iron uptake, plasma membrane | Iron (Fe3+) [extracellular environment] <=> Iron (Fe3+) [cytosol] | several | - | G_XPP26263_1 | -
Iron (III) transport via ABC system (GTP) (periplasm) | Iron (Fe3+) [periplasm] + GTP [cytosol] + H2O [cytosol] => Iron (Fe3+) [cytosol] + GDP [cytosol] + H+ [cytosol] + Phosphate [cytosol] | several | - | G_XPP25778_1 | -
Iron (III) transport via ABC system | ATP [cytosol] + Iron (Fe3+) [extracellular environment] + H2O [cytosol] => ADP [cytosol] + Iron (Fe3+) [cytosol] + H+ [cytosol] + Phosphate [cytosol] | several | 3.6.3.30 | G_XPP26809_1 or G_XPP27460_1 | -
Iron (III) transport via ABC system (periplasm to cytoplasm) | ATP [cytosol] + Iron (Fe3+) [periplasm] + H2O [cytosol] => ADP [cytosol] + Iron (Fe3+) [cytosol] + H+ [cytosol] + Phosphate [cytosol] | several | 3.6.3.30 | G_XPP26808_1 or G_XPP26809_1 or (G_XPP25853_1 and G_XPP26809_1) | -
Enterochelin transport2 via ABC system periplasm | ATP [cytosol] + Enterochelin [cytosol] + H2O [cytosol] => ADP [cytosol] + Enterochelin [periplasm] + H+ [cytosol] + Phosphate [cytosol] | several | - | G_XPP27613_1 | -
Enterochelin transport (secretion periplasm) | Enterochelin [periplasm] + H+ [periplasm] => Enterochelin [extracellular environment] + H+ [cytosol] | several | - | - | -
Fe-enterobactin transport via ton system (extracellular) | Fe-enterobactin [extracellular environment] + H+ [periplasm] => Fe-enterobactin [periplasm] + H+ [cytosol] | several | - | - | -
Fe-enterobactin transport via ABC system (periplasm) | ATP [cytosol] + Fe-enterobactin [periplasm] + H2O [cytosol] => ADP [cytosol] + Fe-enterobactin [cytosol] + H+ [cytosol] + Phosphate [cytosol] | several | 3.6.3.34 | G_XPP25882_1 | -
Enterochelin transport (secretion) | Enterochelin [cytosol] + H+ [periplasm] => Enterochelin [periplasm] + H+ [cytosol] | several | - | G_XPP25652_1 or G_XPP26072_1 | -
FMN transporter, periplasm | FMN C17H19N4O9P [cytosol] => FMN C17H19N4O9P [periplasm] | several | - | G_XPP27183_1 | -
Formamide transport | Formamide [cytosol] <=> Formamide [periplasm] | several | - | - | -
Folate transport via proton simport | Folate [extracellular environment] + H+ [extracellular environment] => Folate [cytosol] + H+ [cytosol] | several | - | - | -
D-fructose transport via PEP:Pyr PTS | D-Fructose [extracellular environment] + Phosphoenolpyruvate [cytosol] => D-Fructose 1-phosphate [cytosol] + Pyruvate [cytosol] | several | - | - | -
Galactose transport via PTS | D-Galactose [extracellular environment] + Phosphoenolpyruvate [cytosol] <=> D-Galactose 6-phosphate [cytosol] + Pyruvate [cytosol] | several | - | - | -
FUCpts_Leucobacter_sp__isolate_H4 | L-fuculose [extracellular environment] + Phosphoenolpyruvate [cytosol] => L-Fuculose 1-phosphate [cytosol] + Pyruvate [cytosol] | several | - | - | -
Sn-glycerol-3-phosphocholine transport via ABC system (periplasm) | ATP [cytosol] + Sn-Glycero-3-phosphocholine [periplasm] + H2O [cytosol] => ADP [cytosol] + Sn-Glycero-3-phosphocholine [cytosol] + H+ [cytosol] + Phosphate [cytosol] | several | - | G_XPP26809_1 | -
Sn-glycerol-3-phosphoethanolamine transport via ABC system (periplasm) | ATP [cytosol] + Sn-Glycero-3-phosphoethanolamine [periplasm] + H2O [cytosol] => ADP [cytosol] + Sn-Glycero-3-phosphoethanolamine [cytosol] + H+ [cytosol] + Phosphate [cytosol] | several | - | G_XPP26809_1 | -
Sn-glycerol-3-phosphoglycerol transport via ABC system (periplasm) | ATP [cytosol] + Glycerophosphoglycerol [periplasm] + H2O [cytosol] => ADP [cytosol] + Glycerophosphoglycerol [cytosol] + H+ [cytosol] + Phosphate [cytosol] | several | - | G_XPP26809_1 | -
Sn-glycerol-3-phosphoethanolamine transport via ABC system (periplasm) | ATP [cytosol] + Sn-Glycero-3-phospho-1-inositol [periplasm] + H2O [cytosol] => ADP [cytosol] + Sn-Glycero-3-phospho-1-inositol [cytosol] + H+ [cytosol] + Phosphate [cytosol] | several | - | G_XPP26809_1 | -
Sn-glycerol-3-phosphoserine transport via ABC system (periplasm) | ATP [cytosol] + Glycerophosphoserine [periplasm] + H2O [cytosol] => ADP [cytosol] + Glycerophosphoserine [cytosol] + H+ [cytosol] + Phosphate [cytosol] | several | - | G_XPP26809_1 | -
L-galactonate transport via proton symport (periplasm) | L-Galactonate [periplasm] + H+ [periplasm] => L-Galactonate [cytosol] + H+ [cytosol] | several | - | G_XPP26543_1 | -
D-galactarte transport via proton symport, reversible (periplasm) | D-Galactarate [periplasm] + H+ [periplasm] => D-Galactarate [cytosol] + H+ [cytosol] | several | - | G_XPP26543_1 | -
Galactomannan transport via ABC system | ATP [cytosol] + Galactomannan(n=4 repeat units mannose, alpha-1,4 man) [extracellular environment] + H2O [cytosol] => ADP [cytosol] + Galactomannan(n=4 repeat units mannose, alpha-1,4 man) [cytosol] + H+ [cytosol] + Phosphate [cytosol] | several | - | G_XPP27658_1 | -
Galactomannan transport via ABC system | ATP [cytosol] + Galactomannan(n=6 repeat units mannose, alpha-1,4 man) [extracellular environment] + H2O [cytosol] => ADP [cytosol] + Galactomannan(n=6 repeat units mannose, alpha-1,4 man) [cytosol] + H+ [cytosol] + Phosphate [cytosol] | several | - | G_XPP27658_1 | -
Galactitol transport via PEP:Pyr PTS | Galactitol [extracellular environment] + Phosphoenolpyruvate [cytosol] => Galactitol 1-phosphate [cytosol] + Pyruvate [cytosol] | several | - | - | -
D-galactose transport via ABC system (periplasm) | ATP [cytosol] + D-Galactose [periplasm] + H2O [cytosol] => ADP [cytosol] + D-Galactose [cytosol] + H+ [cytosol] + Phosphate [cytosol] | several | 3.6.3.17 | G_XPP26121_1 or G_XPP26890_1 or G_XPP27391_1 or G_XPP27535_1 or (G_XPP27391_1 and G_XPP27535_1) | -
D-galactose transport in via proton symport (periplasm) | D-Galactose [periplasm] + H+ [periplasm] => D-Galactose [cytosol] + H+ [cytosol] | several | - | G_XPP27405_1 | -
Glucose dehydrogenase (ubiquinone-8 as acceptor) (periplasm) | D-Glucose [periplasm] + H2O [periplasm] + Ubiquinone-8 [cytosol] => D-Gluconate [periplasm] + H+ [periplasm] + Ubiquinol-8 [cytosol] | several | - | G_XPP27495_1 | -
Gluconate 2 dehydrogenase  periplasm | D-Gluconate [periplasm] + Ubiquinone-8 [cytosol] <=> 2-Dehydro-D-gluconate [periplasm] + Ubiquinol-8 [cytosol] | several | - | - | -
2 ketogluconate transporter | 2-Dehydro-D-gluconate [periplasm] + H+ [periplasm] => 2-Dehydro-D-gluconate [cytosol] + H+ [cytosol] | several | - | - | -
Glucomannan transport via ABC system | ATP [cytosol] + Glucomannan (n=4 repeat units, glc beta-1,4 man) [extracellular environment] + H2O [cytosol] => ADP [cytosol] + Glucomannan (n=4 repeat units, glc beta-1,4 man) [cytosol] + H+ [cytosol] + Phosphate [cytosol] | several | - | G_XPP27658_1 | -
Glucomannan transport via ABC system | ATP [cytosol] + Glucomannan (n=6 repeat units, glc beta-1,4 man) [extracellular environment] + H2O [cytosol] => ADP [cytosol] + Glucomannan (n=6 repeat units, glc beta-1,4 man) [cytosol] + H+ [cytosol] + Phosphate [cytosol] | several | - | G_XPP27658_1 | -
D-glucarate transport via proton symport, reversible | D-Glucarate [extracellular environment] + H+ [extracellular environment] => D-Glucarate [cytosol] + H+ [cytosol] | several | - | G_XPP26543_1 | -
D-glucarate transport via proton symport, reversible (periplasm) | D-Glucarate [periplasm] + H+ [periplasm] => D-Glucarate [cytosol] + H+ [cytosol] | several | - | G_XPP26543_1 | -
D-glucose transport via ABC system | ATP [cytosol] + D-Glucose [extracellular environment] + H2O [cytosol] => ADP [cytosol] + D-Glucose [cytosol] + H+ [cytosol] + Phosphate [cytosol] | several | 3.6.3.17 | G_XPP26809_1 | -
D-glucose transport via ABC system (periplasm) | ATP [cytosol] + D-Glucose [periplasm] + H2O [cytosol] => ADP [cytosol] + D-Glucose [cytosol] + H+ [cytosol] + Phosphate [cytosol] | several | 3.6.3.17 | G_XPP26121_1 or G_XPP26890_1 or G_XPP27391_1 | -
L-glutamine transport via ABC system | ATP [cytosol] + L-Glutamine [extracellular environment] + H2O [cytosol] => ADP [cytosol] + L-Glutamine [cytosol] + H+ [cytosol] + Phosphate [cytosol] | several | 3.6.3.21 | G_XPP25882_1 or G_XPP26944_1 or G_XPP27902_1 | -
L-glutamine transport via ABC system (periplasm) | ATP [cytosol] + L-Glutamine [periplasm] + H2O [cytosol] => ADP [cytosol] + L-Glutamine [cytosol] + H+ [cytosol] + Phosphate [cytosol] | several | 3.6.3.21 | G_XPP27311_1 or G_XPP27312_1 or (G_XPP26945_1 and G_XPP27902_1) or (G_XPP27312_1 and G_XPP27902_1) | -
Glucan transport via ATP transporter | ATP [cytosol] + Beta-1,3/1,4-glucan (Barley, n=6, Glc beta1->3,4 Glc) [extracellular environment] + H2O [cytosol] => ADP [cytosol] + Beta-1,3/1,4-glucan (Barley, n=6, Glc beta1->3,4 Glc) [cytosol] + H+ [cytosol] + Phosphate [cytosol] | several | - | - | -
Glucan transport via ATP transporter | ATP [cytosol] + Beta-1,3/1,4-glucan (Barley, n=4, Glc beta1->3,4 Glc) [extracellular environment] + H2O [cytosol] => ADP [cytosol] + Beta-1,3/1,4-glucan (Barley, n=4, Glc beta1->3,4 Glc) [cytosol] + H+ [cytosol] + Phosphate [cytosol] | several | - | - | -
L-glutamate transport via ABC system | ATP [cytosol] + L-Glutamate [extracellular environment] + H2O [cytosol] => ADP [cytosol] + L-Glutamate [cytosol] + H+ [cytosol] + Phosphate [cytosol] | several | 3.6.3.21 | G_XPP26944_1 or G_XPP27310_1 or G_XPP27902_1 | -
L-glutamate transport via ABC system (periplasm) | ATP [cytosol] + L-Glutamate [periplasm] + H2O [cytosol] => ADP [cytosol] + L-Glutamate [cytosol] + H+ [cytosol] + Phosphate [cytosol] | several | 3.6.3.21 | G_XPP27310_1 | -
Glycine betaine transport via ABC system | ATP [cytosol] + Glycine betaine [extracellular environment] + H2O [cytosol] => ADP [cytosol] + Glycine betaine [cytosol] + H+ [cytosol] + Phosphate [cytosol] | several | - | G_XPP25883_1 or (G_XPP25883_1 and G_XPP25884_1) | -
Glycine betaine transport via proton antiport (periplasm) | Glycine betaine [cytosol] + H+ [periplasm] => Glycine betaine [periplasm] + H+ [cytosol] | several | - | G_XPP26949_1 | -
Glycine betaine transport via ABC system (periplasm) | ATP [cytosol] + Glycine betaine [periplasm] + H2O [cytosol] => ADP [cytosol] + Glycine betaine [cytosol] + H+ [cytosol] + Phosphate [cytosol] | several | - | G_XPP25883_1 or G_XPP27673_1 | -
Betaine transport  sodium symport | Glycine betaine [periplasm] + Sodium [periplasm] => Glycine betaine [cytosol] + Sodium [cytosol] | several | - | G_XPP27006_1 | -
Glycine betaine transport via proton symport, reversible | Glycine betaine [extracellular environment] + H+ [extracellular environment] => Glycine betaine [cytosol] + H+ [cytosol] | several | - | G_XPP27006_1 | -
Sn-Glycerol 3-phosphate transport via ABC system (periplasm) | ATP [cytosol] + Glycerol 3-phosphate [periplasm] + H2O [cytosol] => ADP [cytosol] + Glycerol 3-phosphate [cytosol] + H+ [cytosol] + Phosphate [cytosol] | several | 3.6.3.20 | G_XPP26809_1 | -
Glycerol-3-phosphate : phosphate antiporter | Glycerol 3-phosphate [extracellular environment] + Phosphate [cytosol] => Glycerol 3-phosphate [cytosol] + Phosphate [extracellular environment] | several | - | - | -
D-glycerate transport via proton symport, reversible (periplasm) | (R)-Glycerate [periplasm] + H+ [periplasm] => (R)-Glycerate [cytosol] + H+ [cytosol] | several | - | G_XPP26543_1 | -
Gly-Cys ABC transporters | ATP [cytosol] + Gly-Cys [extracellular environment] + H2O [cytosol] => ADP [cytosol] + Gly-Cys [cytosol] + Phosphate [cytosol] | several | - | G_XPP27743_1 | -
L Glycinylglutamine  Gly Gln  transport via ABC system  periplasm | ATP [cytosol] + L glycinylglutamine [periplasm] + H2O [cytosol] => ADP [cytosol] + L glycinylglutamine [cytosol] + H+ [cytosol] + Phosphate [cytosol] | several | - | (G_XPP25893_1 and G_XPP26266_1 and G_XPP27069_1 and G_XPP27657_1) or (G_XPP25893_1 and G_XPP26266_1 and G_XPP27069_1 and G_XPP27655_1 and G_XPP27657_1) | -
Dipeptide transport via ABC system gly-gln | ATP [cytosol] + Gly-Gln [extracellular environment] + H2O [cytosol] => ADP [cytosol] + Gly-Gln [cytosol] + H+ [cytosol] + Phosphate [cytosol] | several | - | G_XPP27743_1 | -
L Glycinylglutamate  Gly Glu  transport via ABC system  periplasm | ATP [cytosol] + L glycinylglutamate [periplasm] + H2O [cytosol] => ADP [cytosol] + L glycinylglutamate [cytosol] + H+ [cytosol] + Phosphate [cytosol] | several | - | (G_XPP25893_1 and G_XPP26266_1 and G_XPP27069_1 and G_XPP27657_1) or (G_XPP25893_1 and G_XPP26266_1 and G_XPP27069_1 and G_XPP27655_1 and G_XPP27657_1) | -
Tripeptide transport | ATP [cytosol] + Glycine-glycine-glutamine tripeptide [extracellular environment] + H2O [cytosol] => ADP [cytosol] + Glycine-glycine-glutamine tripeptide [cytosol] + H+ [cytosol] + Phosphate [cytosol] | several | - | G_XPP27743_1 | -
L Glycinilglycine  Gly Gly  transport via ABC system  periplasm | ATP [cytosol] + Glycylglycine [periplasm] + H2O [cytosol] => ADP [cytosol] + Glycylglycine [cytosol] + H+ [cytosol] + Phosphate [cytosol] | several | - | (G_XPP25893_1 and G_XPP26266_1 and G_XPP27069_1 and G_XPP27657_1) or (G_XPP25893_1 and G_XPP26266_1 and G_XPP27069_1 and G_XPP27655_1 and G_XPP27657_1) | -
Gly-Leu ABC transporters | ATP [cytosol] + Gly-Leu [extracellular environment] + H2O [cytosol] => ADP [cytosol] + Gly-Leu [cytosol] + Phosphate [cytosol] | several | - | G_XPP27743_1 | -
L Glycinylmethionine  Gly Met  transport via ABC system  periplasm | ATP [cytosol] + L Glycinylmethionine [periplasm] + H2O [cytosol] => ADP [cytosol] + L Glycinylmethionine [cytosol] + H+ [cytosol] + Phosphate [cytosol] | several | - | (G_XPP25893_1 and G_XPP26266_1 and G_XPP27069_1 and G_XPP27657_1) or (G_XPP25893_1 and G_XPP26266_1 and G_XPP27069_1 and G_XPP27655_1 and G_XPP27657_1) | -
Dipeptide transport via ABC system gly-met | ATP [cytosol] + Gly-Met [extracellular environment] + H2O [cytosol] => ADP [cytosol] + Gly-Met [cytosol] + H+ [cytosol] + Phosphate [cytosol] | several | - | G_XPP27743_1 | -
L Glycinilphenylalanin  Gly Phe  transport via ABC system  periplasm | ATP [cytosol] + Glycylphenylalanine [periplasm] + H2O [cytosol] => ADP [cytosol] + Glycylphenylalanine [cytosol] + H+ [cytosol] + Phosphate [cytosol] | several | - | (G_XPP25893_1 and G_XPP26266_1 and G_XPP27069_1 and G_XPP27657_1) or (G_XPP25893_1 and G_XPP26266_1 and G_XPP27069_1 and G_XPP27655_1 and G_XPP27657_1) | -
Gly-Phe ABC transporters | ATP [cytosol] + Gly-Phe [extracellular environment] + H2O [cytosol] => ADP [cytosol] + Gly-Phe [cytosol] + Phosphate [cytosol] | several | - | G_XPP27743_1 | -
L Glycinylserine  Gly Ser  transport via ABC system  periplasm | ATP [cytosol] + L glycinylserine [periplasm] + H2O [cytosol] => ADP [cytosol] + L glycinylserine [cytosol] + H+ [cytosol] + Phosphate [cytosol] | several | - | (G_XPP25893_1 and G_XPP26266_1 and G_XPP27069_1 and G_XPP27657_1) or (G_XPP25893_1 and G_XPP26266_1 and G_XPP27069_1 and G_XPP27655_1 and G_XPP27657_1) | -
Gly-Try ABC transporters | ATP [cytosol] + Gly-Tyr [extracellular environment] + H2O [cytosol] => ADP [cytosol] + Gly-Tyr [cytosol] + Phosphate [cytosol] | several | - | G_XPP27743_1 | -
Glycine transport via ABC system | ATP [cytosol] + Glycine [extracellular environment] + H2O [cytosol] => ADP [cytosol] + Glycine [cytosol] + H+ [cytosol] + Phosphate [cytosol] | several | - | G_XPP26944_1 or G_XPP27902_1 | -
Glycine transport via ABC system | ATP [cytosol] + Glycine [periplasm] + H2O [cytosol] => ADP [cytosol] + Glycine [cytosol] + H+ [cytosol] + Phosphate [cytosol] | several | - | G_XPP27310_1 or (G_XPP26239_1 and G_XPP26240_1 and G_XPP26241_1 and G_XPP26242_1 and G_XPP26243_1) | -
GMP transport inout via proton symport | GMP [extracellular environment] + H+ [extracellular environment] => GMP [cytosol] + H+ [cytosol] | several | - | - | -
Glycerophosphodiester phosphodiesterase (Glycerophosphoglycerol) | Glycerophosphoglycerol [extracellular environment] + H2O [cytosol] => Glycerol 3-phosphate [cytosol] + Glycerol [cytosol] + H+ [cytosol] | several | - | G_XPP26189_1 | -
Glutathione transport | ATP [cytosol] + Reduced glutathione [extracellular environment] + H2O [cytosol] => ADP [cytosol] + Reduced glutathione [cytosol] + H+ [cytosol] + Phosphate [cytosol] | several | - | G_XPP26265_1 or G_XPP26944_1 or G_XPP27069_1 or (G_XPP26944_1 and G_XPP27902_1) | -
Glutathione export via ABC system (cytoplasm to periplasm) | ATP [cytosol] + Reduced glutathione [cytosol] + H2O [cytosol] => ADP [cytosol] + Reduced glutathione [periplasm] + H+ [cytosol] + Phosphate [cytosol] | several | - | - | -
Reduced glutathione via ABC system (periplasm) | ATP [cytosol] + Reduced glutathione [periplasm] + H2O [cytosol] => ADP [cytosol] + Reduced glutathione [cytosol] + H+ [cytosol] + Phosphate [cytosol] | several | - | (G_XPP26265_1 and G_XPP26267_1 and G_XPP26268_1) or (G_XPP26265_1 and G_XPP26268_1 and G_XPP27069_1) | -
Guanine reversible transport via proton symport | Guanine [extracellular environment] + H+ [extracellular environment] => Guanine [cytosol] + H+ [cytosol] | several | - | G_XPP26477_1 | -
Hydrogen peroxide transport via diffusion (external) | Hydrogen peroxide [extracellular environment] <=> Hydrogen peroxide [periplasm] | several | - | G_spontaneous | -
H2O transport via diffusion | H2O [extracellular environment] <=> H2O [cytosol] | several | - | G_XPP26621_1 or G_spontaneous | -
H2O transport via diffusion (extracellular to periplasm) | H2O [extracellular environment] <=> H2O [periplasm] | several | - | G_spontaneous | -
3-hydroxycinnamic acid transport via proton symport, reversible (periplasm) | 3-hydroxycinnamic acid [periplasm] + H+ [periplasm] => 3-hydroxycinnamic acid [cytosol] + H+ [cytosol] | several | - | - | -
Hexanesulfonate transport via ABC system | ATP [cytosol] + H2O [cytosol] + Hexanesulfonate [extracellular environment] => ADP [cytosol] + H+ [cytosol] + Hexanesulfonate [cytosol] + Phosphate [cytosol] | several | - | G_XPP25492_1 and G_XPP25494_1 and G_XPP25495_1 | -
L Histidinylglycine  His Gly  transport via ABC system  periplasm | ATP [cytosol] + H2O [cytosol] + L histidinylglycine [periplasm] => ADP [cytosol] + H+ [cytosol] + L histidinylglycine [cytosol] + Phosphate [cytosol] | several | - | (G_XPP25893_1 and G_XPP26266_1 and G_XPP27069_1 and G_XPP27657_1) or (G_XPP25893_1 and G_XPP26266_1 and G_XPP27069_1 and G_XPP27655_1 and G_XPP27657_1) | -
L Histidinylhistidine  His His  transport via ABC system  periplasm | ATP [cytosol] + H2O [cytosol] + L histidinylhistidine [periplasm] => ADP [cytosol] + H+ [cytosol] + L histidinylhistidine [cytosol] + Phosphate [cytosol] | several | - | (G_XPP25893_1 and G_XPP26266_1 and G_XPP27069_1 and G_XPP27657_1) or (G_XPP25893_1 and G_XPP26266_1 and G_XPP27069_1 and G_XPP27655_1 and G_XPP27657_1) | -
L-histidine transport via ABC system | ATP [cytosol] + H2O [cytosol] + L-Histidine [extracellular environment] => ADP [cytosol] + H+ [cytosol] + L-Histidine [cytosol] + Phosphate [cytosol] | several | 3.6.3.21 | G_XPP26944_1 or G_XPP27902_1 | -
L-histidine transport via ABC system (periplasm) | ATP [cytosol] + H2O [cytosol] + L-Histidine [periplasm] => ADP [cytosol] + H+ [cytosol] + L-Histidine [cytosol] + Phosphate [cytosol] | several | 3.6.3.21 | G_XPP27310_1 or (G_XPP26239_1 and G_XPP26240_1 and G_XPP26241_1 and G_XPP26242_1 and G_XPP26243_1) | -
Ydroxyphenylacetate transport in via proton symporter | 4-Hydroxyphenylacetate [extracellular environment] + H+ [extracellular environment] => 4-Hydroxyphenylacetate [cytosol] + H+ [cytosol] | several | - | - | -
3-(3-hydroxyphenyl)propionate transport via proton symport, reversible (periplasm) | 3-(3-hydroxy-phenyl)propionate [periplasm] + H+ [periplasm] => 3-(3-hydroxy-phenyl)propionate [cytosol] + H+ [cytosol] | several | - | - | -
Hypoxanthine reversible transport via proton symport | H+ [extracellular environment] + Hypoxanthine [extracellular environment] => H+ [cytosol] + Hypoxanthine [cytosol] | several | - | G_XPP26477_1 | -
L-isoleucine transport via ABC system | ATP [cytosol] + H2O [cytosol] + L-Isoleucine [extracellular environment] => ADP [cytosol] + H+ [cytosol] + L-Isoleucine [cytosol] + Phosphate [cytosol] | several | - | G_XPP26944_1 or G_XPP27902_1 or (G_XPP26415_1 and G_XPP26815_1 and G_XPP26816_1 and G_XPP27282_1 and G_XPP27283_1) | -
L-isoleucine transport via ABC system (periplasm) | ATP [cytosol] + H2O [cytosol] + L-Isoleucine [periplasm] => ADP [cytosol] + H+ [cytosol] + L-Isoleucine [cytosol] + Phosphate [cytosol] | several | - | G_XPP27310_1 or (G_XPP26414_1 and G_XPP27127_1) or (G_XPP27127_1 and G_XPP27259_1) or (G_XPP26414_1 and G_XPP27126_1 and G_XPP27127_1) or (G_XPP26414_1 and G_XPP27127_1 and G_XPP27279_1) or (G_XPP27126_1 and G_XPP27127_1 and G_XPP27259_1) or (G_XPP27127_1 and G_XPP27259_1 and G_XPP27279_1) or (G_XPP26816_1 and G_XPP27126_1 and G_XPP27127_1 and G_XPP27279_1) or (G_XPP26240_1 and G_XPP26814_1 and G_XPP26815_1 and G_XPP27127_1 and G_XPP27281_1) or (G_XPP26813_1 and G_XPP26815_1 and G_XPP27257_1 and G_XPP27280_1 and G_XPP27281_1) | -
L isoleucine reversible transport via proton symport | H+ [extracellular environment] + L-Isoleucine [extracellular environment] => H+ [cytosol] + L-Isoleucine [cytosol] | several | - | G_XPP26286_1 | -
Indole 3 acetic acid export  periplasm | H+ [periplasm] + Indole 3 acetate [cytosol] => H+ [cytosol] + Indole 3 acetate [periplasm] | several | - | - | -
Indole transport out via proton antiport  cytosolexternal | H+ [periplasm] + Indole [cytosol] => H+ [cytosol] + Indole [extracellular environment] | several | - | G_XPP27549_1 | -
Indole transport out via proton antiport  periplasmexternal | H+ [periplasm] + Indole [periplasm] => H+ [cytosol] + Indole [extracellular environment] | several | - | G_XPP27549_1 | -
Inositol transport in via ABC transport | ATP [cytosol] + H2O [cytosol] + Myo-Inositol [extracellular environment] => ADP [cytosol] + H+ [cytosol] + Myo-Inositol [cytosol] + Phosphate [cytosol] | several | - | G_XPP26809_1 | -
Isethionate transport via ABC system (periplasm) | ATP [cytosol] + H2O [cytosol] + Isethionic acid [periplasm] => ADP [cytosol] + H+ [cytosol] + Isethionic acid [cytosol] + Phosphate [cytosol] | several | - | G_XPP25494_1 or G_XPP26931_1 or G_XPP27146_1 or G_XPP27323_1 or (G_XPP25853_1 and G_XPP26931_1) or (G_XPP26872_1 and G_XPP27146_1) or (G_XPP26872_1 and G_XPP27325_1) or (G_XPP26929_1 and G_XPP26931_1) or (G_XPP26931_1 and G_XPP27549_1) or (G_XPP25853_1 and G_XPP26930_1 and G_XPP26931_1) or (G_XPP26872_1 and G_XPP27076_1 and G_XPP27146_1) | -
Isethionate transport via ABC system | ATP [cytosol] + H2O [cytosol] + Isethionate [extracellular environment] => ADP [cytosol] + H+ [cytosol] + Isethionate [cytosol] + Phosphate [cytosol] | several | - | G_XPP25492_1 and G_XPP25494_1 and G_XPP25495_1 | -
Cysteate transport via ABC system | L-Cysteate [extracellular environment] + ATP [cytosol] + H2O [cytosol] => L-Cysteate [cytosol] + ADP [cytosol] + H+ [cytosol] + Phosphate [cytosol] | several | - | G_XPP25492_1 and G_XPP25494_1 and G_XPP25495_1 | -
L-cysteate transport via ABC system (periplasm) | L-Cysteate [periplasm] + ATP [cytosol] + H2O [cytosol] => L-Cysteate [cytosol] + ADP [cytosol] + H+ [cytosol] + Phosphate [cytosol] | several | - | G_XPP25494_1 | -
L leucylleucine  leuleu  transport via ABC system  periplasm | ATP [cytosol] + H2O [cytosol] + Leucylleucine [periplasm] => ADP [cytosol] + H+ [cytosol] + Leucylleucine [cytosol] + Phosphate [cytosol] | several | - | (G_XPP25893_1 and G_XPP26266_1 and G_XPP27069_1 and G_XPP27657_1) or (G_XPP25893_1 and G_XPP26266_1 and G_XPP27069_1 and G_XPP27655_1 and G_XPP27657_1) | -
L-leucine transport via ABC system | ATP [cytosol] + H2O [cytosol] + L-Leucine [extracellular environment] => ADP [cytosol] + H+ [cytosol] + L-Leucine [cytosol] + Phosphate [cytosol] | several | - | G_XPP26944_1 or G_XPP27902_1 or (G_XPP26415_1 and G_XPP26815_1 and G_XPP26816_1 and G_XPP27282_1 and G_XPP27283_1) | -
L-leucine transport out via proton antiport (periplasm) | H+ [periplasm] + L-Leucine [cytosol] => H+ [cytosol] + L-Leucine [periplasm] | several | - | - | -